# Cardiolipin Biosynthesis CL(i-12:0/i-24:0/i-13:0/i-12:0) (SMP0054746, PW055654)

Organism: Homo sapiens
Category: Disease

## Summary
Cardiolipin (CL) is an important component of the inner mitochondrial membrane where it constitutes about 20% of the total lipid composition. It is essential for the optimal function of numerous enzymes that are involved in mitochondrial energy metabolism. (Wikipedia) Cardiolipin biosynthesis occurs mainly in the mitochondria, but there also exists an alternative synthesis route for CDP-diacylglycerol that takes place in the endoplasmic reticulum. This second route may supplement this pathway. All membrane-localized enzymes are coloured dark green in the image. First, dihydroxyacetone phosphate (or glycerone phosphate) from glycolysis is used by the cytosolic enzyme glycerol-3-phosphate dehydrogenase [NAD(+)] to synthesize sn-glycerol 3-phosphate. Second, the mitochondrial outer membrane enzyme glycerol-3-phosphate acyltransferase esterifies an acyl-group to the sn-1 position of sn-glycerol 3-phosphate to form 1-acyl-sn-glycerol 3-phosphate (lysophosphatidic acid or LPA). Third, the enzyme 1-acyl-sn-glycerol-3-phosphate acyltransferase converts LPA into phosphatidic acid (PA or 1,2-diacyl-sn-glycerol 3-phosphate) by esterifying an acyl-group to the sn-2 position of the glycerol backbone. PA is then transferred to the inner mitochondrial membrane to continue cardiolipin synthesis. Fourth, magnesium-dependent phosphatidate cytidylyltransferase catalyzes the conversion of PA into CDP-diacylglycerol. Fifth, CDP-diacylglycerol--glycerol-3-phosphate 3-phosphatidyltransferase synthesizes phosphatidylglycerophosphate (PGP). Sixth, phosphatidylglycerophosphatase and protein-tyrosine phosphatase dephosphorylates PGP to form phosphatidylglycerol (PG). Last, cardiolipin synthase catalyzes the synthesis of cardiolipin by transferring a phosphatidyl group from a second CDP-diacylglycerol to PG. It requires a divalent metal cation cofactor. Newly synthesized cardiolipins undergo remodeling, a process carried out by the enzyme tafazzin. A mutated tafazzin gene disrupts this post-synthetic remodeling and causes Barth syndrome (BTHS), an X-linked human disease (PMID: 16973164). BTHS patients seem to lack acyl specificity and consequently, many potential cardiolipin species can exist (PMID: 16226238).

## Reactions
1. NADH + Dihydroxyacetone phosphate + Hydrogen Ion => NAD + Glycerol 3-phosphate; catalysed by Glycerol-3-phosphate dehydrogenase [NAD(+)], cytoplasmic (GPD1)
2. Isododecanoyl-CoA + Glycerol 3-phosphate => Coenzyme A + LPA(i-12:0/0:0); catalysed by Glycerol-3-phosphate acyltransferase 1, mitochondrial (GPAM)
3. LPA(i-12:0/0:0) + Isotetracosanoyl-CoA => Coenzyme A + PA(i-12:0/i-24:0); catalysed by 1-acyl-sn-glycerol-3-phosphate acyltransferase epsilon (AGPAT5)
4. PA(i-12:0/i-24:0) + Cytidine triphosphate => CDP-DG(i-12:0/i-24:0) + Pyrophosphate; catalysed by Phosphatidate cytidylyltransferase 2 (CDS2); EC 2.7.7.41
5. CDP-DG(i-12:0/i-24:0) + Glycerol 3-phosphate => Cytidine monophosphate + PGP(i-12:0/i-24:0); catalysed by CDP-diacylglycerol--glycerol-3-phosphate 3-phosphatidyltransferase, mitochondrial (PGS1); EC 2.7.8.5
6. Water + PGP(i-12:0/i-24:0) => PG(i-12:0/i-24:0) + Phosphate; catalysed by Phosphatidylglycerophosphatase and protein-tyrosine phosphatase 1 (PTPMT1)
7. PG(i-12:0/i-24:0) + CDP-DG(i-13:0/i-12:0) => Cytidine monophosphate + CL(i-12:0/i-24:0/i-13:0/i-12:0); catalysed by Cardiolipin synthase (CRLS1)

## Linked pathways
Glycolysis via Dihydroxyacetone phosphate

## Proteins
Phosphatidate cytidylyltransferase 2 (CDS2, O95674); Cardiolipin synthase (CRLS1, Q9UJA2); CDP-diacylglycerol--glycerol-3-phosphate 3-phosphatidyltransferase, mitochondrial (PGS1, Q32NB8); Glycerol-3-phosphate acyltransferase 1, mitochondrial (GPAM, Q9HCL2); Glycerol-3-phosphate dehydrogenase [NAD(+)], cytoplasmic (GPD1, P21695); Phosphatidylglycerophosphatase and protein-tyrosine phosphatase 1 (PTPMT1, Q8WUK0); 1-acyl-sn-glycerol-3-phosphate acyltransferase epsilon (AGPAT5, Q9NUQ2)

## Metabolites
CDP-DG(i-12:0/i-24:0); CDP-DG(i-13:0/i-12:0); CL(i-12:0/i-24:0/i-13:0/i-12:0); Coenzyme A; Cytidine monophosphate; Cytidine triphosphate; Dihydroxyacetone phosphate; Glycerol 3-phosphate; Hydrogen Ion; Isododecanoyl-CoA; Isotetracosanoyl-CoA; LPA(i-12:0/0:0); NAD; NADH; PA(i-12:0/i-24:0); PG(i-12:0/i-24:0); PGP(i-12:0/i-24:0); Phosphate; Pyrophosphate; Water

## References
PMID 16678169, PMID 21173190, PMID 22409430, PMID 18238778, PMID 16460752, PMID 24549054, PMID 7772607, PMID 14702039, PMID 17974005